Valine, leucine and isoleucine biosynthesis in an organism or community that the file does not name
Subsystem of Model Exported from COBRA Toolbox (jensenlab/BacterAI), a genome-scale metabolic model of an organism or community that the file does not name. It holds 12 reactions and 9 genes.
The model file names no subsystems; reactions are grouped by the subsystem or pathway that their identifiers have in BiGG, VMH, KEGG or MetaCyc, so a group may be only a fragment of its pathway.

- NAD + 3-Isopropylmalate <-> NADH + H+ + 2-isopropyl-3-oxosuccinate in the cytosol. 3-Isopropylmalate:NAD+ oxidoreductase (EC 1.1.1.85), encoded by SMU_1383.
- H+ + 2-isopropyl-3-oxosuccinate -> CO2 + 4-Methyl-2-oxopentanoate in the cytosol. 2-Oxo-4-methyl-3-carboxypentanoate decarboxylation, encoded by non-enzymatic.
- H2O + Acetyl-CoA + 3-Methyl-2-oxobutanoate -> CoA + H+ + 2-Isopropylmalate in the cytosol. 3-Carboxy-3-hydroxy-4-methylpentanoate 3-methyl-2-oxobutanoate-lyase (EC 2.3.3.13), encoded by SMU_1384.
- L-Alanine + 3-Methyl-2-oxobutanoate <-> Pyruvate + L-Valine in the cytosol. L-Valine:pyruvate aminotransferase (EC 2.6.1.66), encoded by SMU_1826.
- Pyruvate + H+ + 2-Oxobutyrate -> CO2 + 2-Aceto-2-hydroxybutanoate in the cytosol. 2-aceto-2-hydroxybutanoate synthase (EC 2.2.1.6), encoded by SMU_1452 and SMU_231 and SMU_232.
- 2-Aceto-2-hydroxybutanoate <-> (R)-3-Hydroxy-3-methyl-2-oxopentanoate in the cytosol. (S)-2-Aceto-2-hydroxybutanoate:NADP+ oxidoreductase (isomerizing) (EC 1.1.1.86), encoded by SMU_233.
- NADPH + H+ + (R)-3-Hydroxy-3-methyl-2-oxopentanoate <-> NADP + 2,3-Dihydroxy-3-methylvalerate in the cytosol. (R)-2,3-Dihydroxy-3-methylpentanoate:NADP+ oxidoreductase (EC 1.1.1.86), encoded by SMU_233.
- 2,3-Dihydroxy-3-methylvalerate -> H2O + (S)-3-Methyl-2-oxopentanoate in the cytosol. (R)-2,3-Dihydroxy-3-methylpentanoate hydro-lyase (EC 4.2.1.9), encoded by SMU_2128.
- 2 Pyruvate + H+ -> CO2 + (S)-2-Acetolactate in the cytosol. (S)-2-acetolactate pyruvate-lyase (carboxylating) (EC 2.2.1.6), encoded by SMU_1452 and SMU_231 and SMU_232.
- (S)-2-Acetolactate <-> 2-Oxo-3-hydroxyisovalerate in the cytosol. (S)-2-Acetolactate methylmutase (EC 1.1.1.86), encoded by SMU_233.
- NADPH + H+ + 2-Oxo-3-hydroxyisovalerate <-> NADP + (R)-2,3-Dihydroxy-isovalerate in the cytosol. (R)-2,3-Dihydroxy-3-methylbutanoate:NADP+ oxidoreductase (EC 1.1.1.86), encoded by SMU_233.
- (R)-2,3-Dihydroxy-isovalerate -> H2O + 3-Methyl-2-oxobutanoate in the cytosol. (R)-2,3-Dihydroxy-3-methylbutanoate hydro-lyase (EC 4.2.1.9), encoded by SMU_2128.